One subsystem of 28080.85 (emmamglass/Bacterial_Pathogens_GENRE_Database), a genome-scale metabolic model of Campylobacter upsaliensis: 21 reactions and 22 genes.
The model file names no subsystems; reactions are grouped by the subsystem or pathway that their identifiers have in BiGG, VMH, KEGG or MetaCyc, so a group may be only a fragment of its pathway.
Gene identifiers with a prefix, such as cux:CUP3940_0529, appear to be sequence matches in KEGG and can belong to other species.

reaction | equation | compartment | EC | gene rule | PMID
Udp-2,3-Diacylglucosamine Pyrophosphatase | UDP-2,3-bis(3-hydroxytetradecanoyl)glucosamine + H2O => UMP + Lipid X + 2 H+ | cytosol | 3.6.1.54 | cux:CUP3940_0529 | -
Udp-2,3-Bis(3-Hydroxytetradecanoyl)Glucosamine:2,3-Bis-(3-Hydroxytetradecanoyl)-Alpha-D-Glucosaminyl-1-Phosphate 2,3-Bis(3-Hydroxytetradecanoyl)-Glucosaminyltransferase | UDP-2,3-bis(3-hydroxytetradecanoyl)glucosamine + Lipid X <=> Lipid A disaccharide + UDP | cytosol | 2.4.1.182 | cux:CUP3940_0527 | -
Lipid-A 4'-Kinase | ATP + Lipid A disaccharide <=> ADP + H+ + Lipid IV(A) | cytosol | 2.7.1.130 | cux:CUP3940_0497 | -
Cmp-3-Deoxy-D-Manno-Oct-2-Ulosonate:Lipid Iva 3-Deoxy-D-Manno-Oct-2-Ulosonate Transferase | Lipid IV(A) + CMP-KDO <=> KDO-lipid IV(A) + CMP + H+ | cytosol | 2.4.99.12 | aace:A0U92_05830 or cux:CUP3940_0950 or hhl:Halha_2401 | -
Cmp-3-Deoxy-D-Manno-Oct-2-Ulosonate:(Kdo)-Lipid Iva 3-Deoxy-D-Manno-Oct-2-Ulosonate Transferase | CMP-KDO + KDO-lipid IV(A) <=> kdo2-lipid iva + CMP + H+ | cytosol | 2.4.99.13 | aace:A0U92_05830 or cux:CUP3940_0950 or hhl:Halha_2401 | -
LAUROYLACYLTRAN-RXN | Dodecanoyl-ACP + kdo2-lipid iva <=> Lauroyl-KDO2-lipid IV(A) + ACP | cytosol | 2.3.1.-, 2.3.1.241 | cux:CUP3940_1145 | -
(R)-3-Hydroxytetradecanoly-[Acyl-Carrier-Protein]:Udp-N-Acetyl-Glucosamine 3-O-(3-Hydroxytetradecanoyl)Transferase | UDP-N-acetylglucosamine + H+ + HMA <=> UDP-3-O-(beta-hydroxymyristoyl)-N-acetylglucosamine + ACP | cytosol | 2.3.1.129 | cux:CUP3940_0216 | -
LpxC deacetylase | UDP-3-O-(beta-hydroxymyristoyl)-N-acetylglucosamine + H2O <=> Acetate + UDP-3-O-(beta-hydroxymyristoyl)-D-glucosamine | cytosol | 3.5.1.108 | cux:CUP3940_1397 | -
(3R)-3-Hydroxymyristoyl-[Acyl-Carrier Protein]:Udp-3-O-[(3R)-3-Hydroxymyristoyl]-Alpha-D-Glucosamine N-Acetyltransferase | UDP-2,3-bis(3-hydroxytetradecanoyl)glucosamine + ACP <=> UDP-3-O-(beta-hydroxymyristoyl)-D-glucosamine + HMA | cytosol | 2.3.1.191 | chv:CHELV3228_0616 | -
2-Dehydro-3-deoxy-D-octonate-8-phosphate | D-Arabinose5-phosphate + H2O + Phosphoenolpyruvate => 3-Deoxy-D-manno-octulosonate8-phosphate + Phosphate | cytosol | 2.5.1.55, 4.1.2.16 | cux:CUP3940_0172 | -
3-Deoxy-Manno-Octulosonate-8-Phosphatase | H2O + 3-Deoxy-D-manno-octulosonate8-phosphate => Phosphate + KDO | cytosol | 3.1.3.45 | cux:CUP3940_0836 | -
CTP:3-deoxy-D-manno-octulosonate cytidylyltransferase | KDO + CTP => CMP-KDO + PPi + H+ | cytosol | 2.7.7.38 | cux:CUP3940_1460 or lyj:FKV23_08795 or cux:CUP3940_0495 | -
sedoheptulose 7-phosphate isomerase | Sedoheptulose7-phosphate <=> D-Glycero-D-manno-heptose7-phosphate | cytosol | 5.3.1.28 | cux:CUP3940_1432 | -
D-glycero-D-manno-heptose 7-phosphate kinase | D-Glycero-D-manno-heptose7-phosphate + ATP <=> D-Glycero-D-manno-heptose1-7-bisphosphate + ADP + H+ | cytosol | 2.7.1.167 | cux:CUP3940_1072 | -
D-Glycero-Beta-D-Manno-Heptose 1,7-Bisphosphate 7-Phosphohydrolase | H2O + D-Glycero-D-manno-heptose1-7-bisphosphate <=> Phosphate + D-Glycero-D-manno-heptose1-phosphate | cytosol | 3.1.3.82 | cji:CJSA_1355 or cux:CUP3940_1070 | -
D-glycero-D-manno-hepose 1-phosphate adenyltransferase | D-Glycero-D-manno-heptose1-phosphate + ATP => ADP-D-glycero-D-manno-heptose + PPi | cytosol | 2.7.7.70 | cux:CUP3940_1072 | -
ADP-D-glycero-D-manno-heptose 6-epimerase | ADP-D-glycero-D-manno-heptose <=> ADP-L-glycero-D-manno-heptose | cytosol | 5.1.3.20 | cux:CUP3940_1071 | -
D-glycero-alpha-D-manno-heptose 7-phosphate aldose-ketose-isomerase | Sedoheptulose7-phosphate <=> (5R)-5-[(1R)-1-hydroxy-2-(phosphonatooxy)ethyl]-alpha-D-lyxopyranose | cytosol | 5.3.1.28 | cux:CUP3940_1432 | -
ATP:D-glycero-alpha-D-manno-heptose 7-phosphate 1-phosphotransferase | (5R)-5-[(1R)-1-hydroxy-2-(phosphonatooxy)ethyl]-alpha-D-lyxopyranose + ATP <=> (5R)-5-[(1R)-1-hydroxy-2-(phosphonatooxy)ethyl]-1-O-phosphonato-alpha-D-lyxopyranose + ADP + H+ | cytosol | 2.7.1.168 | cux:CUP3940_1433 | -
D-Glycero-Alpha-D-Manno-Heptose 1,7-Bisphosphate 7-Phosphohydrolase | H2O + (5R)-5-[(1R)-1-hydroxy-2-(phosphonatooxy)ethyl]-1-O-phosphonato-alpha-D-lyxopyranose <=> 1-O-phosphonato-D-glycero-alpha-D-manno-heptopyranose + Phosphate | cytosol | 3.1.3.83 | cji:CJSA_1355 or cux:CUP3940_1070 | -
Gtp:D-Glycero-Alpha-D-Manno-Heptose 1-Phosphate Guanylyltransferase | 1-O-phosphonato-D-glycero-alpha-D-manno-heptopyranose + GTP <=> GDP-D-alpha-D-heptose + PPi | cytosol | 2.7.7.71 | cux:CUP3940_1431 | -

Subsystem: Lipopolysaccharide biosynthesis